One subsystem of AGORA 1.03 Fusobacterium nucleatum subsp. vincentii 3_1_36A2, a genome-scale metabolic model of Fusobacterium nucleatum subsp. vincentii 3_1_36A2: 6 reactions.

- Formamide + H2O → Formate + Ammonium in the cytosol. formamidase (EC 3.5.1.49), no gene assigned.
- glycolaldehyde + H2O + NAD+ → glycolate + 2 H+ + NADH in the cytosol. Glycolaldehyde Dehydrogenase (EC 1.2.1.21), no gene assigned.
- glycolate + NAD+ ⇌ glyoxylate + H+ + NADH in the cytosol. Glycolate dehydrogenase (NAD), no gene assigned.
- 2 glyoxylate + H+ → 2-Hydroxy-3-oxopropanoate + CO2 in the cytosol. glyoxalate carboligase (EC 4.1.1.47), no gene assigned.
- 2-Hydroxy-3-oxopropanoate + H+ + NADH ⇌ D-glycerate + NAD+ in the cytosol. tartronate semialdehyde reductase (EC 1.1.1, 1.1.1.60), no gene assigned.
- CO2 + glycolaldehyde → H+ + 3-hydroxypyruvate in the cytosol. Glycoaldehyde:CO2 ligase, no gene assigned.

Subsystem: Glyoxylate and dicarboxylate metabolism